Biosynthesis of secondary metabolites - Moraxella nasibovis (part 1 of 2)
KEGG pathway mnj01110
Organism: Moraxella nasibovis (Prokaryotes > Bacteria > other Gammaproteobacteria > Moraxella)
Derived from the reference map by orthology, which does not show that the pathway is active here.
Class: Pathway map

## Valine/isoleucine biosynthesis, pyruvate => valine / 2-oxobutanoate => isoleucine (module M00019, complete in this genome)
1. Pyruvate <=> (S)-2-Acetolactate. (S)-2-Acetolactate + CO2 <=> 2 Pyruvate (R00226, EC 2.2.1.6). Catalysed by acetolactate synthase I/II/III large subunit: LU290_08720; acetolactate synthase I/III small subunit: ilvN (LU290_08715).
2. (S)-2-Acetolactate <=> 3-Hydroxy-3-methyl-2-oxobutanoic acid (R05071, EC 1.1.1.86). Catalysed by ketol-acid reductoisomerase: ilvC (LU290_08710).
3. 3-Hydroxy-3-methyl-2-oxobutanoic acid <=> (R)-2,3-Dihydroxy-3-methylbutanoate. (R)-2,3-Dihydroxy-3-methylbutanoate + NADP+ <=> 3-Hydroxy-3-methyl-2-oxobutanoic acid + NADPH + H+ (R04440, EC 1.1.1.86). Catalysed by ketol-acid reductoisomerase: ilvC.
Alternative to steps 2-3: (S)-2-Acetolactate => (R)-2,3-Dihydroxy-3-methylbutanoate. (R)-2,3-Dihydroxy-3-methylbutanoate + NADP+ <=> (S)-2-Acetolactate + NADPH + H+ (R04439, EC 1.1.1.86). Catalysed by ketol-acid reductoisomerase: ilvC.
4. (R)-2,3-Dihydroxy-3-methylbutanoate <=> 3-Methyl-2-oxobutanoic acid. (R)-2,3-Dihydroxy-3-methylbutanoate <=> 3-Methyl-2-oxobutanoic acid + H2O (R04441, EC 4.2.1.9). Catalysed by dihydroxy-acid dehydratase: ilvD (LU290_04670).
5. 3-Methyl-2-oxobutanoic acid <=> L-Valine. L-Valine + 2-Oxoglutarate <=> 3-Methyl-2-oxobutanoic acid + L-Glutamate (R01214, EC 2.6.1.42). Catalysed by branched-chain amino acid aminotransferase: LU290_04470.
6. New starting compound: 2-Oxobutanoate <=> (S)-2-Aceto-2-hydroxybutanoate. Pyruvate + 2-Oxobutanoate <=> (S)-2-Aceto-2-hydroxybutanoate + CO2 (R08648, EC 2.2.1.6). Catalysed by acetolactate synthase I/II/III large subunit: LU290_08720; acetolactate synthase I/III small subunit: ilvN.
7. (S)-2-Aceto-2-hydroxybutanoate <=> (R)-3-Hydroxy-3-methyl-2-oxopentanoate (R05069, EC 1.1.1.86). Catalysed by ketol-acid reductoisomerase: ilvC.
8. (R)-3-Hydroxy-3-methyl-2-oxopentanoate <=> (R)-2,3-Dihydroxy-3-methylpentanoate. (R)-2,3-Dihydroxy-3-methylpentanoate + NADP+ <=> (R)-3-Hydroxy-3-methyl-2-oxopentanoate + NADPH + H+ (R05068, EC 1.1.1.86). Catalysed by ketol-acid reductoisomerase: ilvC.
9. (R)-2,3-Dihydroxy-3-methylpentanoate <=> (S)-3-Methyl-2-oxopentanoic acid. (R)-2,3-Dihydroxy-3-methylpentanoate <=> (S)-3-Methyl-2-oxopentanoic acid + H2O (R05070, EC 4.2.1.9). Catalysed by dihydroxy-acid dehydratase: ilvD.
10. (S)-3-Methyl-2-oxopentanoic acid <=> L-Isoleucine. L-Isoleucine + 2-Oxoglutarate <=> (S)-3-Methyl-2-oxopentanoic acid + L-Glutamate (R02199, EC 2.6.1.42). Catalysed by branched-chain amino acid aminotransferase: LU290_04470.

## Histidine biosynthesis, PRPP => histidine (module M00026, complete in this genome)
1. 5-Phospho-alpha-D-ribose 1-diphosphate <=> 1-(5-Phospho-D-ribosyl)-ATP. 1-(5-Phospho-D-ribosyl)-ATP + Diphosphate <=> ATP + 5-Phospho-alpha-D-ribose 1-diphosphate (R01071, EC 2.4.2.17). Catalysed by ATP phosphoribosyltransferase: hisG (LU290_09480); ATP phosphoribosyltransferase regulatory subunit: LU290_03645.
2. 1-(5-Phospho-D-ribosyl)-ATP <=> Phosphoribosyl-AMP. 1-(5-Phospho-D-ribosyl)-ATP + H2O <=> Phosphoribosyl-AMP + Diphosphate (R04035, EC 3.6.1.31). Catalysed by phosphoribosyl-AMP cyclohydrolase / phosphoribosyl-ATP pyrophosphohydrolase: hisIE (LU290_00540).
3. Phosphoribosyl-AMP <=> 5-(5-Phospho-D-ribosylaminoformimino)-1-(5-phosphoribosyl)-imidazole-4-carboxamide. Phosphoribosyl-AMP + H2O <=> 5-(5-Phospho-D-ribosylaminoformimino)-1-(5-phosphoribosyl)-imidazole-4-carboxamide (R04037, EC 3.5.4.19). Catalysed by phosphoribosyl-AMP cyclohydrolase / phosphoribosyl-ATP pyrophosphohydrolase: hisIE.
4. 5-(5-Phospho-D-ribosylaminoformimino)-1-(5-phosphoribosyl)-imidazole-4-carboxamide <=> N-(5'-Phospho-D-1'-ribulosylformimino)-5-amino-1-(5''-phospho-D-ribosyl)-4-imidazolecarboxamide (R04640, EC 5.3.1.16). Catalysed by phosphoribosylformimino-5-aminoimidazole carboxamide ribotide isomerase: hisA (LU290_02115).
5. N-(5'-Phospho-D-1'-ribulosylformimino)-5-amino-1-(5''-phospho-D-ribosyl)-4-imidazolecarboxamide <=> D-erythro-1-(Imidazol-4-yl)glycerol 3-phosphate. N-(5'-Phospho-D-1'-ribulosylformimino)-5-amino-1-(5''-phospho-D-ribosyl)-4-imidazolecarboxamide + L-Glutamine <=> D-erythro-1-(Imidazol-4-yl)glycerol 3-phosphate + 1-(5'-Phosphoribosyl)-5-amino-4-imidazolecarboxamide + L-Glutamate (R04558, EC 4.3.2.10). Catalysed by imidazole glycerol-phosphate synthase subunit HisF: hisF (LU290_00920); imidazole glycerol-phosphate synthase subunit HisH: hisH (LU290_00110).
6. D-erythro-1-(Imidazol-4-yl)glycerol 3-phosphate <=> 3-(Imidazol-4-yl)-2-oxopropyl phosphate. D-erythro-1-(Imidazol-4-yl)glycerol 3-phosphate <=> 3-(Imidazol-4-yl)-2-oxopropyl phosphate + H2O (R03457, EC 4.2.1.19). Catalysed by imidazoleglycerol-phosphate dehydratase: hisB (LU290_00105).
7. 3-(Imidazol-4-yl)-2-oxopropyl phosphate <=> L-Histidinol phosphate. L-Histidinol phosphate + 2-Oxoglutarate <=> 3-(Imidazol-4-yl)-2-oxopropyl phosphate + L-Glutamate (R03243, EC 2.6.1.9). Catalysed by histidinol-phosphate aminotransferase: hisC (LU290_09465).
8. L-Histidinol phosphate <=> L-Histidinol. L-Histidinol phosphate + H2O <=> L-Histidinol + Orthophosphate (R03013, EC 3.1.3.15). Catalysed by histidinol-phosphatase: LU290_08225.
9. L-Histidinol <=> L-Histidinal. L-Histidinol + NAD+ <=> L-Histidinal + NADH + H+ (R03012, EC 1.1.1.23). Catalysed by histidinol dehydrogenase: hisD (LU290_09470).
10. L-Histidinal <=> L-Histidine. L-Histidinal + H2O + NAD+ <=> L-Histidine + NADH + H+ (R01163, EC 1.1.1.23). Catalysed by histidinol dehydrogenase: hisD.

## Heme biosynthesis, plants and bacteria, glutamate => heme (module M00121, complete in this genome)
1. L-Glutamate <=> L-Glutamyl-tRNA(Glu). tRNA(Glu) + L-Glutamate + ATP <=> L-Glutamyl-tRNA(Glu) + Diphosphate + AMP (R05578, EC 6.1.1.17). Catalysed by glutamyl-tRNA synthetase: gltX (LU290_09565).
2. L-Glutamyl-tRNA(Glu) <=> (S)-4-Amino-5-oxopentanoate. L-Glutamyl-tRNA(Glu) + NADPH + H+ <=> (S)-4-Amino-5-oxopentanoate + tRNA(Glu) + NADP+ (R04109, EC 1.2.1.70). Catalysed by glutamyl-tRNA reductase: hemA (LU290_01430).
3. (S)-4-Amino-5-oxopentanoate <=> 5-Aminolevulinate. 5-Aminolevulinate <=> (S)-4-Amino-5-oxopentanoate (R02272, EC 5.4.3.8). Catalysed by glutamate-1-semialdehyde 2,1-aminomutase: hemL (LU290_09250).
4. 5-Aminolevulinate <=> Porphobilinogen. 2 5-Aminolevulinate <=> Porphobilinogen + 2 H2O (R00036, EC 4.2.1.24). Catalysed by porphobilinogen synthase: hemB (LU290_08105).
5. Porphobilinogen <=> Hydroxymethylbilane. 4 Porphobilinogen + H2O <=> Hydroxymethylbilane + 4 Ammonia (R00084, EC 2.5.1.61). Catalysed by hydroxymethylbilane synthase: hemC (LU290_10355).
6. Hydroxymethylbilane <=> Uroporphyrinogen III. Hydroxymethylbilane <=> Uroporphyrinogen III + H2O (R03165, EC 4.2.1.75). Catalysed by uroporphyrinogen-III synthase: LU290_10360.
7. Uroporphyrinogen III <=> Coproporphyrinogen III. Uroporphyrinogen III <=> Coproporphyrinogen III + 4 CO2 (R03197, EC 4.1.1.37). Catalysed by uroporphyrinogen decarboxylase: hemE (LU290_03880).
8. Coproporphyrinogen III <=> Protoporphyrinogen IX. Coproporphyrinogen III + Oxygen <=> Protoporphyrinogen IX + 2 CO2 + 2 H2O (R03220, EC 1.3.3.3). Catalysed by coproporphyrinogen III oxidase: hemF (LU290_02265). Alternatively: Coproporphyrinogen III + 2 S-Adenosyl-L-methionine <=> Protoporphyrinogen IX + 2 CO2 + 2 L-Methionine + 2 5'-Deoxyadenosine (R06895, EC 1.3.98.3). Catalysed by oxygen-independent coproporphyrinogen III oxidase: hemN (LU290_01280).
9. Protoporphyrinogen IX => Protoporphyrin. Protoporphyrinogen IX + 3 Acceptor <=> Protoporphyrin + 3 Reduced acceptor (R12605, EC 1.3.99.-). Catalysed by protoporphyrinogen IX oxidase: hemJ (LU290_02480).
10. Protoporphyrin <=> Heme. Protoporphyrin + Fe2+ <=> Heme + 2 H+ (R00310, EC 4.98.1.1). Catalysed by protoporphyrin/coproporphyrin ferrochelatase: hemH (LU290_07395).

## Siroheme biosynthesis, glutamyl-tRNA => siroheme (module M00846, complete in this genome)
1. L-Glutamyl-tRNA(Glu) <=> (S)-4-Amino-5-oxopentanoate. Reaction R04109 (hemA), as in step 2 of module M00121.
2. (S)-4-Amino-5-oxopentanoate <=> 5-Aminolevulinate. Reaction R02272 (hemL), as in step 3 of module M00121.
3. 5-Aminolevulinate <=> Porphobilinogen. Reaction R00036 (hemB), as in step 4 of module M00121.
4. Porphobilinogen <=> Hydroxymethylbilane. Reaction R00084 (hemC), as in step 5 of module M00121.
5. Hydroxymethylbilane <=> Uroporphyrinogen III. Reaction R03165 (LU290_10360), as in step 6 of module M00121.
6. Uroporphyrinogen III <=> Precorrin 2. 2 S-Adenosyl-L-methionine + Uroporphyrinogen III <=> 2 S-Adenosyl-L-homocysteine + Precorrin 2 (R03194, EC 2.1.1.107). Catalysed by uroporphyrin-III C-methyltransferase / precorrin-2 dehydrogenase / sirohydrochlorin ferrochelatase: cysG (LU290_03960).
7. Precorrin 2 <=> Sirohydrochlorin. Precorrin 2 + NAD+ <=> Sirohydrochlorin + NADH + H+ (R03947, EC 1.3.1.76). Catalysed by uroporphyrin-III C-methyltransferase / precorrin-2 dehydrogenase / sirohydrochlorin ferrochelatase: cysG.
8. Sirohydrochlorin <=> Siroheme. Siroheme + 2 H+ <=> Fe2+ + Sirohydrochlorin (R02864, EC 4.99.1.4). Catalysed by uroporphyrin-III C-methyltransferase / precorrin-2 dehydrogenase / sirohydrochlorin ferrochelatase: cysG.

## Tryptophan biosynthesis, chorismate => tryptophan (module M00023, complete in this genome)
1. Chorismate <=> Anthranilate. Chorismate + Ammonia <=> Anthranilate + Pyruvate + H2O (R00985, EC 4.1.3.27). Catalysed by anthranilate synthase component I: trpE (LU290_01110); anthranilate synthase component II: LU290_03915. Alternatively: Chorismate + L-Glutamine <=> Anthranilate + Pyruvate + L-Glutamate (R00986, EC 4.1.3.27). Catalysed by anthranilate synthase component I: trpE; anthranilate synthase component II: LU290_03915.
2. Anthranilate <=> N-(5-Phospho-D-ribosyl)anthranilate. N-(5-Phospho-D-ribosyl)anthranilate + Diphosphate <=> Anthranilate + 5-Phospho-alpha-D-ribose 1-diphosphate (R01073, EC 2.4.2.18). Catalysed by anthranilate phosphoribosyltransferase: trpD (LU290_03910).
3. N-(5-Phospho-D-ribosyl)anthranilate <=> 1-(2-Carboxyphenylamino)-1-deoxy-D-ribulose 5-phosphate (R03509, EC 5.3.1.24). Catalysed by phosphoribosylanthranilate isomerase: LU290_02180.
4. 1-(2-Carboxyphenylamino)-1-deoxy-D-ribulose 5-phosphate <=> Indoleglycerol phosphate. 1-(2-Carboxyphenylamino)-1-deoxy-D-ribulose 5-phosphate <=> Indoleglycerol phosphate + CO2 + H2O (R03508, EC 4.1.1.48). Catalysed by indole-3-glycerol phosphate synthase: trpC (LU290_03905).
5. Indoleglycerol phosphate <=> L-Tryptophan. L-Serine + Indoleglycerol phosphate <=> L-Tryptophan + D-Glyceraldehyde 3-phosphate + H2O (R02722, EC 4.2.1.20). Catalysed by tryptophan synthase alpha chain: trpA (LU290_02235); tryptophan synthase beta chain: trpB (LU290_02210).

## Glyoxylate cycle (module M00012, complete in this genome)
1. Acetyl-CoA + Oxaloacetate <=> Citrate. Citrate + CoA <=> Acetyl-CoA + H2O + Oxaloacetate (R00351, EC 2.3.3.1, 2.3.3.5). Catalysed by citrate synthase: gltA (LU290_00290); 2-methylcitrate synthase: prpC (LU290_08360).
2. Citrate <=> cis-Aconitate. Citrate <=> cis-Aconitate + H2O (R01325, EC 4.2.1.3). Catalysed by aconitate hydratase 2 / 2-methylisocitrate dehydratase: acnB (LU290_07515).
3. cis-Aconitate <=> Isocitrate. Isocitrate <=> cis-Aconitate + H2O (R01900, EC 4.2.1.3). Catalysed by aconitate hydratase 2 / 2-methylisocitrate dehydratase: acnB.
4. Isocitrate <=> Glyoxylate. Isocitrate <=> Succinate + Glyoxylate (R00479, EC 4.1.3.1). Catalysed by isocitrate/methylisocitrate lyase: LU290_08520.
5. Acetyl-CoA + Glyoxylate <=> (S)-Malate. (S)-Malate + CoA <=> Acetyl-CoA + H2O + Glyoxylate (R00472, EC 2.3.3.9). Catalysed by malate synthase: LU290_08515.
6. (S)-Malate <=> Oxaloacetate. (S)-Malate + NAD+ <=> Oxaloacetate + NADH + H+ (R00342, EC 1.1.1.37). Catalysed by malate dehydrogenase: LU290_08120.

## Threonine biosynthesis, aspartate => homoserine => threonine (module M00018, complete in this genome)
1. L-Aspartate <=> 4-Phospho-L-aspartate. ATP + L-Aspartate <=> ADP + 4-Phospho-L-aspartate (R00480, EC 2.7.2.4). Catalysed by aspartate kinase: LU290_05560.
2. 4-Phospho-L-aspartate <=> L-Aspartate 4-semialdehyde. L-Aspartate 4-semialdehyde + Orthophosphate + NADP+ <=> 4-Phospho-L-aspartate + NADPH + H+ (R02291, EC 1.2.1.11). Catalysed by aspartate-semialdehyde dehydrogenase: asd (LU290_03730).
3. L-Aspartate 4-semialdehyde <=> L-Homoserine. L-Homoserine + NAD+ <=> L-Aspartate 4-semialdehyde + NADH + H+ (R01773, EC 1.1.1.3). Catalysed by homoserine dehydrogenase: LU290_02590. Alternatively: L-Homoserine + NADP+ <=> L-Aspartate 4-semialdehyde + NADPH + H+ (R01775, EC 1.1.1.3). Catalysed by homoserine dehydrogenase: LU290_02590.
4. L-Homoserine <=> O-Phospho-L-homoserine. ATP + L-Homoserine <=> ADP + O-Phospho-L-homoserine (R01771, EC 2.7.1.39). Catalysed by homoserine kinase type II: LU290_01065.
5. O-Phospho-L-homoserine <=> L-Threonine. O-Phospho-L-homoserine + H2O <=> L-Threonine + Orthophosphate (R01466, EC 4.2.3.1). Catalysed by threonine synthase: thrC (LU290_10575).

## Leucine biosynthesis, 2-oxoisovalerate => 2-oxoisocaproate (module M00432, complete in this genome)
1. 3-Methyl-2-oxobutanoic acid + Acetyl-CoA <=> alpha-Isopropylmalate. alpha-Isopropylmalate + CoA <=> Acetyl-CoA + 3-Methyl-2-oxobutanoic acid + H2O (R01213, EC 2.3.3.13). Catalysed by 2-isopropylmalate synthase: leuA (LU290_04805).
2. alpha-Isopropylmalate <=> (2R,3S)-3-Isopropylmalate. alpha-Isopropylmalate <=> 2-Isopropylmaleate + H2O (R03968, EC 4.2.1.33). Catalysed by 3-isopropylmalate/(R)-2-methylmalate dehydratase large subunit: leuC (LU290_05810); 3-isopropylmalate/(R)-2-methylmalate dehydratase small subunit: leuD (LU290_05785). Then: (2R,3S)-3-Isopropylmalate <=> 2-Isopropylmaleate + H2O (R04001, EC 4.2.1.33). Catalysed by 3-isopropylmalate/(R)-2-methylmalate dehydratase large subunit: leuC; 3-isopropylmalate/(R)-2-methylmalate dehydratase small subunit: leuD.
3. (2R,3S)-3-Isopropylmalate => 4-Methyl-2-oxopentanoate. (2R,3S)-3-Isopropylmalate + NAD+ <=> (2S)-2-Isopropyl-3-oxosuccinate + NADH + H+ (R04426, EC 1.1.1.85). Catalysed by 3-isopropylmalate dehydrogenase: leuB (LU290_05775). Then: 4-Methyl-2-oxopentanoate + CO2 <=> (2S)-2-Isopropyl-3-oxosuccinate (R01652). Non-enzymatic.

## Phenylalanine biosynthesis, chorismate => phenylpyruvate => phenylalanine (module M00024, complete in this genome)
1. Chorismate <=> Prephenate (R01715, EC 5.4.99.5). Catalysed by chorismate mutase / prephenate dehydratase: pheA (LU290_05255).
2. Prephenate <=> Phenylpyruvate. Prephenate <=> Phenylpyruvate + H2O + CO2 (R01373, EC 4.2.1.51). Catalysed by chorismate mutase / prephenate dehydratase: pheA.
3. Phenylpyruvate <=> L-Phenylalanine. L-Phenylalanine + 2-Oxoglutarate <=> Phenylpyruvate + L-Glutamate (R00694, EC 2.6.1.57, 2.6.1.9). Catalysed by histidinol-phosphate aminotransferase: hisC; aromatic-amino-acid transaminase: LU290_00260.

## Cysteine biosynthesis, serine => cysteine (module M00021, complete in this genome)
1. L-Serine <=> O-Acetyl-L-serine. L-Serine + Acetyl-CoA <=> O-Acetyl-L-serine + CoA (R00586, EC 2.3.1.30). Catalysed by serine O-acetyltransferase: cysE (LU290_05620).
2. O-Acetyl-L-serine + Hydrogen sulfide <=> L-Cysteine. O-Acetyl-L-serine + Hydrogen sulfide <=> L-Cysteine + Acetate (R00897, EC 2.5.1.47). Catalysed by cysteine synthase: cysK (LU290_10155).

## Riboflavin biosynthesis, plants and bacteria, GTP => riboflavin/FMN/FAD (module M00125, partly present)
1. GTP <=> 2,5-Diamino-6-(5-phospho-D-ribosylamino)pyrimidin-4(3H)-one. GTP + 4 H2O <=> Formate + 2,5-Diamino-6-(5-phospho-D-ribosylamino)pyrimidin-4(3H)-one + 2 Orthophosphate (R00425, EC 3.5.4.25). Catalysed by GTP cyclohydrolase II: ribA (LU290_02270); 3,4-dihydroxy 2-butanone 4-phosphate synthase / GTP cyclohydrolase II: ribB (LU290_10545).
2. 2,5-Diamino-6-(5-phospho-D-ribosylamino)pyrimidin-4(3H)-one <=> 5-Amino-6-(5'-phosphoribosylamino)uracil. 2,5-Diamino-6-(5-phospho-D-ribosylamino)pyrimidin-4(3H)-one + H2O <=> 5-Amino-6-(5'-phosphoribosylamino)uracil + Ammonia (R03459, EC 3.5.4.26). Catalysed by diaminohydroxyphosphoribosylaminopyrimidine deaminase / 5-amino-6-(5-phosphoribosylamino)uracil reductase: ribD (LU290_10595).
3. 5-Amino-6-(5'-phosphoribosylamino)uracil <=> 5-Amino-6-(5'-phospho-D-ribitylamino)uracil. 5-Amino-6-(5'-phospho-D-ribitylamino)uracil + NADP+ <=> 5-Amino-6-(5'-phosphoribosylamino)uracil + NADPH + H+ (R03458, EC 1.1.1.193). Catalysed by diaminohydroxyphosphoribosylaminopyrimidine deaminase / 5-amino-6-(5-phosphoribosylamino)uracil reductase: ribD.
4. 5-Amino-6-(5'-phospho-D-ribitylamino)uracil <=> 5-Amino-6-(1-D-ribitylamino)uracil. Reaction R07280. No gene is listed for this step.
5. New starting compound: D-Ribulose 5-phosphate <=> L-3,4-Dihydroxybutan-2-one 4-phosphate. D-Ribulose 5-phosphate <=> L-3,4-Dihydroxybutan-2-one 4-phosphate + Formate (R07281, EC 4.1.99.12). Catalysed by 3,4-dihydroxy 2-butanone 4-phosphate synthase / GTP cyclohydrolase II: ribB.
6. 5-Amino-6-(1-D-ribitylamino)uracil + L-3,4-Dihydroxybutan-2-one 4-phosphate <=> 6,7-Dimethyl-8-(D-ribityl)lumazine. 5-Amino-6-(1-D-ribitylamino)uracil + L-3,4-Dihydroxybutan-2-one 4-phosphate <=> 6,7-Dimethyl-8-(D-ribityl)lumazine + 2 H2O + Orthophosphate (R04457, EC 2.5.1.78). Catalysed by 6,7-dimethyl-8-ribityllumazine synthase: ribE (LU290_00915).
7. 6,7-Dimethyl-8-(D-ribityl)lumazine <=> Riboflavin. 2 6,7-Dimethyl-8-(D-ribityl)lumazine <=> Riboflavin + 5-Amino-6-(1-D-ribitylamino)uracil (R00066, EC 2.5.1.9). Catalysed by riboflavin synthase: LU290_10590.
8. Riboflavin <=> FMN. ATP + Riboflavin <=> ADP + FMN (R00549, EC 2.7.1.26). Catalysed by riboflavin kinase / FMN adenylyltransferase: ribF (LU290_01725).
9. FMN <=> FAD. ATP + FMN <=> Diphosphate + FAD (R00161, EC 2.7.7.2). Catalysed by riboflavin kinase / FMN adenylyltransferase: ribF.

## C5 isoprenoid biosynthesis, non-mevalonate pathway (module M00096, partly present)
1. D-Glyceraldehyde 3-phosphate + Pyruvate <=> 1-Deoxy-D-xylulose 5-phosphate. Pyruvate + D-Glyceraldehyde 3-phosphate <=> 1-Deoxy-D-xylulose 5-phosphate + CO2 (R05636, EC 2.2.1.7). Catalysed by 1-deoxy-D-xylulose-5-phosphate synthase: LU290_02275.
2. 1-Deoxy-D-xylulose 5-phosphate <=> 2-C-Methyl-D-erythritol 4-phosphate. 2-C-Methyl-D-erythritol 4-phosphate + NADP+ <=> 1-Deoxy-D-xylulose 5-phosphate + NADPH + H+ (R05688, EC 1.1.1.267). Catalysed by 1-deoxy-D-xylulose-5-phosphate reductoisomerase: dxr (LU290_04420).
3. 2-C-Methyl-D-erythritol 4-phosphate <=> 4-(Cytidine 5'-diphospho)-2-C-methyl-D-erythritol. 2-C-Methyl-D-erythritol 4-phosphate + CTP <=> 4-(Cytidine 5'-diphospho)-2-C-methyl-D-erythritol + Diphosphate (R05633, EC 2.7.7.60). Catalysed by 2-C-methyl-D-erythritol 4-phosphate cytidylyltransferase: ispD (LU290_02355).
4. 4-(Cytidine 5'-diphospho)-2-C-methyl-D-erythritol <=> 2-Phospho-4-(cytidine 5'-diphospho)-2-C-methyl-D-erythritol. 4-(Cytidine 5'-diphospho)-2-C-methyl-D-erythritol + ATP <=> 2-Phospho-4-(cytidine 5'-diphospho)-2-C-methyl-D-erythritol + ADP (R05634, EC 2.7.1.148). Catalysed by 4-diphosphocytidyl-2-C-methyl-D-erythritol kinase: ispE (LU290_01415).
5. 2-Phospho-4-(cytidine 5'-diphospho)-2-C-methyl-D-erythritol <=> 2-C-Methyl-D-erythritol 2,4-cyclodiphosphate. 2-Phospho-4-(cytidine 5'-diphospho)-2-C-methyl-D-erythritol <=> 2-C-Methyl-D-erythritol 2,4-cyclodiphosphate + CMP (R05637, EC 4.6.1.12). Catalysed by 2-C-methyl-D-erythritol 2,4-cyclodiphosphate synthase: ispF (LU290_05500).
6. 2-C-Methyl-D-erythritol 2,4-cyclodiphosphate <=> 1-Hydroxy-2-methyl-2-butenyl 4-diphosphate. 2-C-Methyl-D-erythritol 2,4-cyclodiphosphate + 2 Reduced ferredoxin <=> 1-Hydroxy-2-methyl-2-butenyl 4-diphosphate + H2O + 2 Oxidized ferredoxin (R08689, EC 1.17.7.1). Catalysed by (E)-4-hydroxy-3-methylbut-2-enyl-diphosphate synthase: ispG (LU290_06590). Alternatively: 1-Hydroxy-2-methyl-2-butenyl 4-diphosphate + H2O + Oxidized flavodoxin <=> 2-C-Methyl-D-erythritol 2,4-cyclodiphosphate + Reduced flavodoxin (R10859, EC 1.17.7.3). Catalysed by (E)-4-hydroxy-3-methylbut-2-enyl-diphosphate synthase: ispG.
7. 1-Hydroxy-2-methyl-2-butenyl 4-diphosphate <=> Isopentenyl diphosphate. 1-Hydroxy-2-methyl-2-butenyl 4-diphosphate + 2 Reduced ferredoxin + 2 H+ <=> Isopentenyl diphosphate + 2 Oxidized ferredoxin + H2O (R05884, EC 1.17.7.4). Catalysed by 4-hydroxy-3-methylbut-2-en-1-yl diphosphate reductase: ispH (LU290_02935).
8. Isopentenyl diphosphate <=> Dimethylallyl diphosphate. Reaction R01123. No gene is listed for this step.

## Lysine biosynthesis, DAP aminotransferase pathway, aspartate => lysine (module M00527, partly present)
1. L-Aspartate <=> 4-Phospho-L-aspartate. Reaction R00480 (LU290_05560), as in step 1 of module M00018.
2. 4-Phospho-L-aspartate <=> L-Aspartate 4-semialdehyde. Reaction R02291 (asd), as in step 2 of module M00018.
3. L-Aspartate 4-semialdehyde <=> (2S,4S)-4-Hydroxy-2,3,4,5-tetrahydrodipicolinate. L-Aspartate 4-semialdehyde + Pyruvate <=> (2S,4S)-4-Hydroxy-2,3,4,5-tetrahydrodipicolinate + H2O (R10147, EC 4.3.3.7). Catalysed by 4-hydroxy-tetrahydrodipicolinate synthase: dapA (LU290_00680).
4. (2S,4S)-4-Hydroxy-2,3,4,5-tetrahydrodipicolinate <=> 2,3,4,5-Tetrahydrodipicolinate. 2,3,4,5-Tetrahydrodipicolinate + NAD+ + H2O <=> (2S,4S)-4-Hydroxy-2,3,4,5-tetrahydrodipicolinate + NADH + H+ (R04198, EC 1.17.1.8). Catalysed by 4-hydroxy-tetrahydrodipicolinate reductase: dapB (LU290_00190). Alternatively: 2,3,4,5-Tetrahydrodipicolinate + NADP+ + H2O <=> (2S,4S)-4-Hydroxy-2,3,4,5-tetrahydrodipicolinate + NADPH + H+ (R04199, EC 1.17.1.8). Catalysed by 4-hydroxy-tetrahydrodipicolinate reductase: dapB.
5. 2,3,4,5-Tetrahydrodipicolinate <=> LL-2,6-Diaminoheptanedioate. Reaction R07613. No gene is listed for this step.
6. LL-2,6-Diaminoheptanedioate <=> meso-2,6-Diaminoheptanedioate (R02735, EC 5.1.1.7). Catalysed by diaminopimelate epimerase: dapF (LU290_08405).
7. meso-2,6-Diaminoheptanedioate <=> L-Lysine. meso-2,6-Diaminoheptanedioate <=> L-Lysine + CO2 (R00451, EC 4.1.1.20). Catalysed by diaminopimelate decarboxylase: lysA (LU290_02215).

## Ubiquinone biosynthesis, prokaryotes, chorismate (+ polyprenyl-PP) => ubiquinol (module M00117, partly present)
1. Chorismate <=> 4-Hydroxybenzoate. 4-Hydroxybenzoate + Pyruvate <=> Chorismate (R01302, EC 4.1.3.40). Catalysed by chorismate lyase: LU290_08525.
2. 4-Hydroxybenzoate + all-trans-Polyprenyl diphosphate <=> 4-Hydroxy-3-polyprenylbenzoate. all-trans-Polyprenyl diphosphate + 4-Hydroxybenzoate <=> 4-Hydroxy-3-polyprenylbenzoate + Diphosphate (R05000, EC 2.5.1.39). Catalysed by 4-hydroxybenzoate polyprenyltransferase: ubiA (LU290_04150).
3. 4-Hydroxy-3-polyprenylbenzoate <=> 2-Polyprenylphenol. Reaction R04985. No gene is listed for this step.
4. 2-Polyprenylphenol <=> 2-Polyprenyl-6-hydroxyphenol. 2-Polyprenylphenol + NADPH + H+ + Oxygen <=> 2-Polyprenyl-6-hydroxyphenol + NADP+ + H2O (R08768, EC 1.14.13.240). Catalysed by 2-polyprenylphenol 6-hydroxylase: LU290_04260.
5. 2-Polyprenyl-6-hydroxyphenol <=> 2-Polyprenyl-6-methoxyphenol. 2-Polyprenyl-6-hydroxyphenol + S-Adenosyl-L-methionine <=> 2-Polyprenyl-6-methoxyphenol + S-Adenosyl-L-homocysteine (R08769, EC 2.1.1.222). Catalysed by 2-polyprenyl-6-hydroxyphenyl methylase / 3-demethylubiquinone-9 3-methyltransferase: ubiG (LU290_10095).
6. 2-Polyprenyl-6-methoxyphenol <=> 2-Methoxy-6-all-trans-polyprenyl-1,4-benzoquinol. 2-Polyprenyl-6-methoxyphenol + Oxygen <=> 2-Methoxy-6-all-trans-polyprenyl-1,4-benzoquinol + H2O (R12658, EC 1.14.13.-). Catalysed by 2-octaprenyl-6-methoxyphenol hydroxylase: LU290_02780.
7. 2-Methoxy-6-all-trans-polyprenyl-1,4-benzoquinol <=> 5-Methoxy-2-methyl-3-(all-trans-polyprenyl)benzene-1,4-diol. S-Adenosyl-L-methionine + 2-Methoxy-6-all-trans-polyprenyl-1,4-benzoquinol <=> S-Adenosyl-L-homocysteine + 5-Methoxy-2-methyl-3-(all-trans-polyprenyl)benzene-1,4-diol (R09737, EC 2.1.1.201). Catalysed by demethylmenaquinone methyltransferase / 2-methoxy-6-polyprenyl-1,4-benzoquinol methylase: ubiE (LU290_08250).
8. 5-Methoxy-2-methyl-3-(all-trans-polyprenyl)benzene-1,4-diol <=> 3-Demethylubiquinol. Reaction R12067. No gene is listed for this step.
9. 3-Demethylubiquinol <=> Ubiquinol. S-Adenosyl-L-methionine + 3-Demethylubiquinol <=> S-Adenosyl-L-homocysteine + Ubiquinol (R12657, EC 2.1.1.64). Catalysed by 2-polyprenyl-6-hydroxyphenyl methylase / 3-demethylubiquinone-9 3-methyltransferase: ubiG.

## Shikimate pathway, phosphoenolpyruvate + erythrose-4P => chorismate (module M00022, partly present)
1. Phosphoenolpyruvate + D-Erythrose 4-phosphate <=> 2-Dehydro-3-deoxy-D-arabino-heptonate 7-phosphate. Phosphoenolpyruvate + D-Erythrose 4-phosphate + H2O <=> 2-Dehydro-3-deoxy-D-arabino-heptonate 7-phosphate + Orthophosphate (R01826, EC 2.5.1.54). Catalysed by 3-deoxy-7-phosphoheptulonate synthase: LU290_03075.
2. 2-Dehydro-3-deoxy-D-arabino-heptonate 7-phosphate <=> 3-Dehydroquinate. 2-Dehydro-3-deoxy-D-arabino-heptonate 7-phosphate <=> 3-Dehydroquinate + Orthophosphate (R03083, EC 4.2.3.4). Catalysed by 3-dehydroquinate synthase: aroB (LU290_01790).
3. 3-Dehydroquinate <=> 3-Dehydroshikimate. 3-Dehydroquinate <=> 3-Dehydroshikimate + H2O (R03084, EC 4.2.1.10). Catalysed by 3-dehydroquinate dehydratase II: aroQ (LU290_06360).
4. 3-Dehydroshikimate <=> Shikimate. Shikimate + NADP+ <=> 3-Dehydroshikimate + NADPH + H+ (R02413, EC 1.1.1.25). Catalysed by shikimate dehydrogenase: aroE (LU290_00650).
5. Shikimate <=> Shikimate 3-phosphate. ATP + Shikimate <=> ADP + Shikimate 3-phosphate (R02412, EC 2.7.1.71). Catalysed by shikimate kinase: aroK (LU290_01785).
6. Shikimate 3-phosphate <=> 5-O-(1-Carboxyvinyl)-3-phosphoshikimate. Reaction R03460. No gene is listed for this step.
7. 5-O-(1-Carboxyvinyl)-3-phosphoshikimate <=> Chorismate. 5-O-(1-Carboxyvinyl)-3-phosphoshikimate <=> Chorismate + Orthophosphate (R01714, EC 4.2.3.5). Catalysed by chorismate synthase: aroC (LU290_05445).

## Ornithine-ammonia cycle (module M00978, partly present)
1. Ammonia <=> L-Glutamine. ATP + L-Glutamate + Ammonia <=> ADP + Orthophosphate + L-Glutamine (R00253, EC 6.3.1.2). Catalysed by glutamine synthetase: glnA (LU290_04255), glnA (LU290_08150).
2. L-Glutamine <=> Carbamoyl phosphate. 2 ATP + L-Glutamine + HCO3- + H2O <=> 2 ADP + Orthophosphate + L-Glutamate + Carbamoyl phosphate (R00575, EC 6.3.5.5). Catalysed by carbamoyl-phosphate synthase large subunit: carB (LU290_06820); carbamoyl-phosphate synthase small subunit: carA (LU290_06835).
3. Carbamoyl phosphate <=> L-Citrulline. Carbamoyl phosphate + L-Ornithine <=> Orthophosphate + L-Citrulline (R01398, EC 2.1.3.3). Catalysed by ornithine carbamoyltransferase: argF (LU290_04605).
4. L-Citrulline <=> N-(L-Arginino)succinate. ATP + L-Citrulline + L-Aspartate <=> AMP + Diphosphate + N-(L-Arginino)succinate (R01954, EC 6.3.4.5). Catalysed by argininosuccinate synthase: argG (LU290_02660).
5. N-(L-Arginino)succinate <=> L-Arginine. N-(L-Arginino)succinate <=> Fumarate + L-Arginine (R01086, EC 4.3.2.1). Catalysed by argininosuccinate lyase: argH (LU290_10345).
6. L-Arginine <=> CO2 + Ammonia. Reaction R13308. No gene is listed for this step.

## Pantothenate biosynthesis, valine/L-aspartate => pantothenate (module M00119, partly present)
1. L-Valine <=> 3-Methyl-2-oxobutanoic acid. Reaction R01214 (LU290_04470), as in step 5 of module M00019.
2. 3-Methyl-2-oxobutanoic acid <=> 2-Dehydropantoate. 5,10-Methylenetetrahydrofolate + 3-Methyl-2-oxobutanoic acid + H2O <=> Tetrahydrofolate + 2-Dehydropantoate (R01226, EC 2.1.2.11). Catalysed by 3-methyl-2-oxobutanoate hydroxymethyltransferase: panB (LU290_10130).
3. 2-Dehydropantoate <=> (R)-Pantoate. Reaction R02472. No gene is listed for this step.
4. New starting compound: L-Aspartate <=> beta-Alanine. Reaction R00489. No gene is listed for this step.
5. (R)-Pantoate + beta-Alanine <=> Pantothenate. ATP + (R)-Pantoate + beta-Alanine <=> AMP + Diphosphate + Pantothenate (R02473, EC 6.3.2.1). Catalysed by pantoate--beta-alanine ligase: panC (LU290_10125).

## C10-C20 isoprenoid biosynthesis, bacteria (module M00364, partly present)
1. Dimethylallyl diphosphate + Isopentenyl diphosphate <=> Geranyl diphosphate. Dimethylallyl diphosphate + Isopentenyl diphosphate <=> Diphosphate + Geranyl diphosphate (R01658, EC 2.5.1.1). Catalysed by farnesyl diphosphate synthase: LU290_08450.
2. Geranyl diphosphate + Isopentenyl diphosphate <=> trans,trans-Farnesyl diphosphate. Geranyl diphosphate + Isopentenyl diphosphate <=> Diphosphate + trans,trans-Farnesyl diphosphate (R02003, EC 2.5.1.10). Catalysed by farnesyl diphosphate synthase: LU290_08450.
3. trans,trans-Farnesyl diphosphate + Isopentenyl diphosphate <=> Geranylgeranyl diphosphate. Reaction R02061. No gene is listed for this step.

## dTDP-L-Rha biosynthesis, Glc-1P => dTDP-L-Rha (module M00793, partly present)
1. D-Glucose 1-phosphate <=> dTDP-glucose. dTTP + D-Glucose 1-phosphate <=> Diphosphate + dTDP-glucose (R02328, EC 2.7.7.24). Catalysed by glucose-1-phosphate thymidylyltransferase: rfbA (LU290_04770).
2. dTDP-glucose <=> dTDP-4-oxo-6-deoxy-D-glucose. dTDP-glucose <=> dTDP-4-oxo-6-deoxy-D-glucose + H2O (R06513, EC 4.2.1.46). Catalysed by dTDP-glucose 4,6-dehydratase: rfbB (LU290_04775).
3. dTDP-4-oxo-6-deoxy-D-glucose <=> dTDP-4-dehydro-beta-L-rhamnose. Reaction R06514. No gene is listed for this step.
4. dTDP-4-dehydro-beta-L-rhamnose <=> dTDP-L-rhamnose. Reaction R02777. No gene is listed for this step.

## Further reactions
3-Oxo-OPC8-CoA <=> OPC6-CoA. OPC6-CoA + Acetyl-CoA <=> CoA + 3-Oxo-OPC8-CoA (R07891, EC 2.3.1.16). Catalysed by acetyl-CoA acyltransferase: fadA (LU290_00450).
3-Oxo-OPC6-CoA <=> OPC4-CoA. OPC4-CoA + Acetyl-CoA <=> CoA + 3-Oxo-OPC6-CoA (R07895, EC 2.3.1.16). Catalysed by acetyl-CoA acyltransferase: fadA.
3-Oxo-OPC4-CoA <=> (+)-7-Isojasmonic acid CoA. (+)-7-Isojasmonic acid CoA + Acetyl-CoA <=> CoA + 3-Oxo-OPC4-CoA (R07899, EC 2.3.1.16). Catalysed by acetyl-CoA acyltransferase: fadA.
Acetyl-CoA <=> Acetoacetyl-CoA. 2 Acetyl-CoA <=> CoA + Acetoacetyl-CoA (R00238, EC 2.3.1.16, 2.3.1.9). Catalysed by acetyl-CoA C-acetyltransferase: LU290_04710; acetyl-CoA acyltransferase: fadA.
2-Phosphoglycolate <=> Glycolate. 2-Phosphoglycolate + H2O <=> Glycolate + Orthophosphate (R01334, EC 3.1.3.18). Catalysed by phosphoglycolate phosphatase: LU290_01475.
Hydrogen peroxide <=> Oxygen. 2 Hydrogen peroxide <=> Oxygen + 2 H2O (R00009, EC 1.11.1.6). Catalysed by catalase: LU290_08700.
